1261067.4 (emmamglass/Gardnerella_Pangenome): Drug metabolism - other enzymes
Organism: Gardnerella vaginalis JCP8151A
6 reactions and 5 genes.
The model file names no subsystems; reactions are grouped by the subsystem or pathway that their identifiers have in BiGG, VMH, KEGG or MetaCyc, so a group may be only a fragment of its pathway.
Identifiers like gvg:HMPREF0421_20441 are KEGG genes, often of other species, which seem to stand in for this genome's matching genes.

1. 6-Methylthiopurine 5'-Monophosphate Ribonucleotide:Diphosphate Phospho-D-Ribosyltransferase (rxn11766_c), EC 2.4.2.8
   PRPP + 6-Methylmercaptopurine ⇌ 6-Methylthioinosine-5'-monophosphate + PPi + H+  (cytosol)
   Genes: gvg:HMPREF0421_20441

2. 6-Thioinosine 5'-Monophosphate:Diphosphate Phospho-D-Ribosyltransferase (rxn11765_c), EC 2.4.2.8
   Mercaptopurine + PRPP ⇌ 6-Thioinosine 5'-monophosphate + PPi + H+  (cytosol)
   Genes: gvg:HMPREF0421_20441

3. 6-thioinosine 5'-monophosphate:NAD+ oxidoreductase (rxn11768_c), EC 1.1.1.205
   H2O + NAD + 6-Thioinosine 5'-monophosphate ⇌ 6-Thioxanthine 5'-monophosphate + NADH + H+  (cytosol)
   Genes: gvg:HMPREF0421_20943 or gvh:HMPREF9231_0768

4. 6-Thioxanthine 5'-Monophosphate:L-Glutamine Amido-Ligase (Amp-Forming) (rxn11772_c), EC 6.3.5.2
   L-Glutamine + 6-Thioxanthine 5'-monophosphate + H2O + ATP ⇌ 6-Thioguanosine monophosphate + PPi + AMP + L-Glutamate + 3 H+  (cytosol)
   Genes: gvh:HMPREF9231_0973

5. 6-Thioguanosine Monophosphate:Diphosphate Phospho-D-Ribosyltransferase (rxn11773_c), EC 2.4.2.8
   Thioguanine + PRPP ⇌ 6-Thioguanosine monophosphate + PPi + H+  (cytosol)
   Genes: gvg:HMPREF0421_20441

6. 5-fluorouridine:phosphate alpha-D-ribosyltransferase (rxn11757_c), EC 2.4.2.3
   5-FU + Ribose 1-phosphate → 5-Fluorouridine + Phosphate  (cytosol)
   Genes: psyt:DSAG12_03462

Genes: gvg:HMPREF0421_20441, psyt:DSAG12_03462, gvh:HMPREF9231_0973, gvg:HMPREF0421_20943, gvh:HMPREF9231_0768